Energy Metabolism in an organism or community that the file does not name
Subsystem of SRR9206222.asm1 (Gibbons-Lab/2021_microbiome_course_data), a genome-scale metabolic model of an organism or community that the file does not name. It holds 4 reactions and 3 genes.
The model file names no subsystems; reactions are grouped by the subsystem or pathway that their identifiers have in BiGG, VMH, KEGG or MetaCyc, so a group may be only a fragment of its pathway.

1. Cytochrome-c oxidase (2 protons translocated) periplasm, EC 1.9.3.1
   2 Ferrocytochrome C [cytosol] + 4 H+ [cytosol] + 0.5 O2 [cytosol] -> 2 Ferricytochrome c [cytosol] + H2O [cytosol] + 2 H+ [periplasm]

2. Cytochrome b Cytochrome c electron transfer
   Ferricytochrome c + Ferrocytochrome c C42H53FeN8O6S2 <-> Ferricytochrome b + Ferrocytochrome C  (cytosol)
   Genes: k141_52_49

3. Cytochrome b Menaquinone oxidoreductase
   2 Ferricytochrome b [cytosol] + Menaquinol 8 [cytosol] -> 2 Ferrocytochrome c C42H53FeN8O6S2 [cytosol] + 2 H+ [periplasm] + Menaquinone 8 [cytosol]

4. Menaquinone:FAD oxidoreductase
   FADH2 + Menaquinone 8 -> FAD + Menaquinol 8  (cytosol)
   Genes: k141_74_18 or (k141_74_18 and k141_74_19)